Glutamate metabolism in an organism or community that the file does not name
Subsystem of EcuniculiEcunIII-L (maureencarey/paradigm), a genome-scale metabolic model of an organism or community that the file does not name. It holds 3 reactions and 2 genes.
The model file names no subsystems; reactions are grouped by the subsystem or pathway that their identifiers have in BiGG, VMH, KEGG or MetaCyc, so a group may be only a fragment of its pathway.

reaction | equation | compartment | EC | gene rule | PMID
UDPACGLP: UDP N acetylglucosamine diphosphorylase | N-Acetyl-D-glucosamine 1-phosphate + H+ + UTP -> Diphosphate + UDP-N-acetyl-D-galactosamine | cytoplasm | 2.7.7.23 | M970_111780-t41_1-p1 | -
CHTNS: Chitin synthase | UDP-N-acetyl-D-galactosamine -> Chitin monomer + H+ + UDP | cytoplasm | - | M970_011250-t41_1-p1 | -
GLNS: Glutamine synthetase | ATP + L-Glutamate + Ammonium -> ADP + L-Glutamine + H+ + Phosphate | cytoplasm | 6.3.1.2 | - | -

Genes: M970_011250-t41_1-p1, M970_111780-t41_1-p1